Fatty acid biosynthesis in Helicobacter hepaticus (strain ATCC 51449 / 3B1)
Subsystem of Path2Models BMID000000141955, a genome-scale metabolic model of Helicobacter hepaticus (strain ATCC 51449 / 3B1). It holds 43 reactions and 11 genes.
The model assigns no subsystems; reactions are grouped by the KEGG pathway of their KEGG reaction, so a group may be only a fragment of its pathway. Arrows are two-way because the pipeline did not curate directions.

1. R07765 (MNXR1839_i), EC 1.3.1.93
   H(+) + NADH(2-) + (2E)-Octadecenoyl-[acp] <-> Octadecanoyl-[acyl-carrier protein] + NAD(+)  (intracellular)
   Genes: HH1313

2. Hexadecanoyl-[acyl-carrier protein]:malonyl-CoA C-acyltransferase(decarboxylating, oxoacyl- and enoyl-reducing) (MNXR1835_i), EC 1.3.1.9, 2.3.1.86
   H(+) + NADH(2-) + trans-Hexadec-2-enoyl-[acp] <-> NAD(+) + palmitoyl-[acyl-carrier protein]  (intracellular)
   Genes: HH1313

3. R07762 (MNXR36453_i), EC 2.3.1.179, 2.3.1.199, 2.3.1.41
   CO(2) + 3-Oxostearoyl-[acp] + holo-[acyl-carrier protein] <-> carboxyacetyl-[acyl-carrier protein] + palmitoyl-[acyl-carrier protein]  (intracellular)
   Genes: HH0727

4. Hexadecanoyl-[acyl-carrier protein:malonyl-CoA C-acyltransferase(decarboxylating, oxoacyl- and enoyl-reducing and thioester-hydrolysing) (MNXR1836_i), EC 1.3.1.10, 2.3.1.85
   H(+) + trans-Hexadec-2-enoyl-[acp] + NADPH <-> NADP(+) + palmitoyl-[acyl-carrier protein]  (intracellular)
   Genes: HH1313

5. R07763 (MNXR192_i), EC 1.1.1.100
   H(+) + 3-Oxostearoyl-[acp] + NADPH <-> 3-Hydroxyoctadecanoyl-[acp] + NADP(+)  (intracellular)
   Genes: HH0092 or HH0732

6. R07764 (MNXR148_i), EC 4.2.1.134
   H2O + (2E)-Octadecenoyl-[acp] <-> 3-Hydroxyoctadecanoyl-[acp]  (intracellular)
   Genes: HH1181

7. (3R)-3-Hydroxypalmitoyl-[acyl-carrier-protein]:NADP+ oxidoreductase (MNXR190_i), EC 1.1.1.100, 2.3.1.85, 2.3.1.86
   H(+) + 3-oxopalmitoyl-[acyl-carrier protein] + NADPH <-> (3R)-3-Hydroxypalmitoyl-[acyl-carrier protein] + NADP(+)  (intracellular)
   Genes: HH0092 or HH0732

8. (3R)-3-Hydroxypalmitoyl-[acyl-carrier-protein] hydro-lyase (MNXR146_i), EC 2.3.1.85, 2.3.1.86, 4.2.1.59, 4.2.1.61
   H2O + trans-Hexadec-2-enoyl-[acp] <-> (3R)-3-Hydroxypalmitoyl-[acyl-carrier protein]  (intracellular)
   Genes: HH1181

9. (3R)-3-Hydroxytetradecanoyl-[acyl-carrier-protein]:NADP+ oxidoreductase (MNXR188_i), EC 1.1.1.100, 2.3.1.85, 2.3.1.86
   H(+) + 3-Oxotetradecanoyl-[acp] + NADPH <-> (3R)-3-Hydroxytetradecanoyl-[acyl-carrier protein] + NADP(+)  (intracellular)
   Genes: HH0092 or HH0732

10. (3R)-3-Hydroxypalmitoyl-[acyl-carrier-protein] hydro-lyase (MNXR144_i), EC 2.3.1.85, 2.3.1.86, 4.2.1.59, 4.2.1.61
   H2O + trans-Tetradec-2-enoyl-[acp] <-> (3R)-3-Hydroxytetradecanoyl-[acyl-carrier protein]  (intracellular)
   Genes: HH1181

11. (3R)-3-Hydroxydodecanoyl-[acyl-carrier-protein]:NADP+ oxidoreductase (MNXR186_i), EC 1.1.1.100, 2.3.1.85, 2.3.1.86
   H(+) + 3-Oxododecanoyl-[acp] + NADPH <-> (R)-3-Hydroxydodecanoyl-[acp] + NADP(+)  (intracellular)
   Genes: HH0092 or HH0732

12. (3R)-3-Hydroxybutanoyl-[acyl-carrier-protein] hydro-lyase (MNXR142_i), EC 2.3.1.85, 2.3.1.86, 4.2.1.58, 4.2.1.59, 4.2.1.60, 4.2.1.61
   H2O + trans-Dodec-2-enoyl-[acp] <-> (R)-3-Hydroxydodecanoyl-[acp]  (intracellular)
   Genes: HH1181

13. (3R)-3-Hydroxydecanoyl-[acyl-carrier-protein]:NADP+ oxidoreductase (MNXR185_i), EC 1.1.1.100, 2.3.1.85, 2.3.1.86
   H(+) + 3-Oxodecanoyl-[acp] + NADPH <-> (3R)-3-Hydroxydecanoyl-[acyl-carrier protein] + NADP(+)  (intracellular)
   Genes: HH0092 or HH0732

14. (3R)-3-Hydroxybutanoyl-[acyl-carrier-protein] hydro-lyase (MNXR141_i), EC 2.3.1.85, 2.3.1.86, 4.2.1.58, 4.2.1.59, 4.2.1.60, 4.2.1.61
   H2O + trans-Dec-2-enoyl-[acp] <-> (3R)-3-Hydroxydecanoyl-[acyl-carrier protein]  (intracellular)
   Genes: HH1181

15. (3R)-3-Hydroxyoctanoyl-[acyl-carrier-protein]:NADP+ oxidoreductase (MNXR196_i), EC 1.1.1.100, 2.3.1.85, 2.3.1.86
   H(+) + 3-Oxooctanoyl-[acp] + NADPH <-> (3R)-3-Hydroxyoctanoyl-[acyl-carrier protein] + NADP(+)  (intracellular)
   Genes: HH0092 or HH0732

16. (3R)-3-Hydroxybutanoyl-[acyl-carrier-protein] hydro-lyase (MNXR152_i), EC 2.3.1.85, 2.3.1.86, 4.2.1.58, 4.2.1.59, 4.2.1.61
   H2O + trans-Oct-2-enoyl-[acp] <-> (3R)-3-Hydroxyoctanoyl-[acyl-carrier protein]  (intracellular)
   Genes: HH1181

17. (3R)-3-Hydroxyhexanoyl-[acyl-carrier-protein]:NADP+ oxidoreductase (MNXR195_i), EC 1.1.1.100, 2.3.1.85, 2.3.1.86
   H(+) + 3-Oxohexanoyl-[acp] + NADPH <-> (R)-3-Hydroxyhexanoyl-[acp] + NADP(+)  (intracellular)
   Genes: HH0092 or HH0732

18. (3R)-3-Hydroxybutanoyl-[acyl-carrier-protein] hydro-lyase (MNXR151_i), EC 2.3.1.85, 2.3.1.86, 4.2.1.58, 4.2.1.59
   H2O + trans-Hex-2-enoyl-[acp] <-> (R)-3-Hydroxyhexanoyl-[acp]  (intracellular)
   Genes: HH1181

19. (3R)-3-Hydroxybutanoyl-[acyl-carrier protein]:NADP+ oxidoreductase (MNXR15709_i), EC 1.1.1.100, 2.3.1.85, 2.3.1.86
   H(+) + acetoacetyl-[acyl-carrier protein] + NADPH <-> NADP(+) + (3R)-3-Hydroxybutanoyl-[acyl-carrier protein]  (intracellular)
   Genes: HH0092 or HH0732

20. (3R)-3-Hydroxybutanoyl-[acyl-carrier-protein] hydro-lyase (MNXR7646_i), EC 4.2.1.58, 4.2.1.59
   H2O + But-2-enoyl-[acyl-carrier protein] <-> (3R)-3-Hydroxybutanoyl-[acyl-carrier protein]  (intracellular)
   Genes: HH1181

21. Tetradecanoyl-[acyl-carrier protein]:malonyl-CoA C-acyltransferase(decarboxylating, oxoacyl- and enoyl-reducing and thioester-hydrolysing) (MNXR1832_i), EC 1.3.1.10, 2.3.1.85
   H(+) + trans-Tetradec-2-enoyl-[acp] + NADPH <-> NADP(+) + myristoyl-[acyl-carrier protein]  (intracellular)
   Genes: HH1313

22. Tetradecanoyl-[acyl-carrier protein]:malonyl-[acyl-carrier-protein] C-acyltransferase (decarboxylating) (MNXR36129_i), EC 2.3.1.179, 2.3.1.180, 2.3.1.41, 2.3.1.85, 2.3.1.86
   CO(2) + 3-oxopalmitoyl-[acyl-carrier protein] + holo-[acyl-carrier protein] <-> carboxyacetyl-[acyl-carrier protein] + myristoyl-[acyl-carrier protein]  (intracellular)
   Genes: HH0727

23. Acyl-[acyl-carrier-protein]:malonyl-[acyl-carrier-protein] C-acyltransferase (decarboxylating) (MNXR36022_i), EC 2.3.1.179, 2.3.1.180, 2.3.1.41, 2.3.1.85, 2.3.1.86
   acetyl-[acyl-carrier protein] + carboxyacetyl-[acyl-carrier protein] <-> acetoacetyl-[acyl-carrier protein] + CO(2) + holo-[acyl-carrier protein]  (intracellular)
   Genes: HH0681 or HH0727

24. acetyl-CoA:[acyl-carrier-protein] S-acetyltransferase (MNXR35617_i), EC 2.3.1.179, 2.3.1.180, 2.3.1.38, 2.3.1.41, 2.3.1.85, 2.3.1.86
   CoA + acetyl-[acyl-carrier protein] <-> acetyl-CoA(4-) + holo-[acyl-carrier protein]  (intracellular)
   Genes: HH0681

25. dodecanoyl-[acyl-carrier-protein]:malonyl-[acyl-carrier-protein] C-acyltransferase (decarboxylating) (MNXR54913_i), EC 2.3.1.179, 2.3.1.180, 2.3.1.41, 2.3.1.85, 2.3.1.86
   CO(2) + 3-Oxotetradecanoyl-[acp] + holo-[acyl-carrier protein] <-> carboxyacetyl-[acyl-carrier protein] + a dodecanoyl-[acp]  (intracellular)
   Genes: HH0727

26. Dodecanoyl-[acyl-carrier protein]:malonyl-CoA C-acyltransferase(decarboxylating, oxoacyl- and enoyl-reducing) (MNXR55308_i), EC 1.3.1.9, 2.3.1.86
   H(+) + NADH(2-) + trans-Dodec-2-enoyl-[acp] <-> a dodecanoyl-[acp] + NAD(+)  (intracellular)
   Genes: HH1313

27. Dodecanoyl-[acyl-carrier protein]: malonyl-CoA C-acyltransferase(decarboxylating, oxoacyl- and enoyl-reducing and thioester-hydrolysing) (MNXR55309_i), EC 1.3.1.10, 2.3.1.85
   H(+) + trans-Dodec-2-enoyl-[acp] + NADPH <-> NADP(+) + a dodecanoyl-[acp]  (intracellular)
   Genes: HH1313

28. Dodecanoyl-[acyl-carrier-protein] hydrolase (MNXR36855_i), EC 3.1.2.14, 3.1.2.21
   H2O + a dodecanoyl-[acp] <-> H(+) + laurate + holo-[acyl-carrier protein]  (intracellular)

29. Decanoyl-[acyl-carrier protein]:malonyl-[acyl-carrier-protein] C-acyltransferase (decarboxylating) (MNXR36128_i), EC 2.3.1.179, 2.3.1.180, 2.3.1.41, 2.3.1.85, 2.3.1.86
   CO(2) + 3-Oxododecanoyl-[acp] + holo-[acyl-carrier protein] <-> decanoyl-[acyl-carrier protein] + carboxyacetyl-[acyl-carrier protein]  (intracellular)
   Genes: HH0727

30. Decanoyl-[acyl-carrier protein]:malonyl-CoA C-acyltransferase(decarboxylating, oxoacyl- and enoyl-reducing) (MNXR1825_i), EC 1.3.1.9, 2.3.1.86
   H(+) + NADH(2-) + trans-Dec-2-enoyl-[acp] <-> decanoyl-[acyl-carrier protein] + NAD(+)  (intracellular)
   Genes: HH1313

31. Decanoyl-[acyl-carrier protein]:malonyl-CoA C-acyltransferase(decarboxylating, oxoacyl- and enoyl-reducing and thioester-hydrolysing) (MNXR1826_i), EC 1.3.1.10, 2.3.1.85
   H(+) + trans-Dec-2-enoyl-[acp] + NADPH <-> decanoyl-[acyl-carrier protein] + NADP(+)  (intracellular)
   Genes: HH1313

32. Octanoyl-[acyl-carrier protein]:malonyl-CoA C-acyltransferase(decarboxylating, oxoacyl- and enoyl-reducing and thioester-hydrolysing) (MNXR1848_i), EC 1.3.1.10, 2.3.1.85
   H(+) + trans-Oct-2-enoyl-[acp] + NADPH <-> NADP(+) + octanoyl-[acyl-carrier protein]  (intracellular)
   Genes: HH1313

33. Hexanoyl-[acyl-carrier protein]:oxoacyl- and enoyl-reducing and thioester-hydrolysing) (MNXR1846_i), EC 1.3.1.10, 2.3.1.85
   H(+) + trans-Hex-2-enoyl-[acp] + NADPH <-> Hexanoyl-[acp] + NADP(+)  (intracellular)
   Genes: HH1313

34. hexanoyl-[acyl-carrier protein]:malonyl-[acyl-carrier-protein] C-acyltransferase (decarboxylating) (MNXR36126_i), EC 2.3.1.179, 2.3.1.180, 2.3.1.41, 2.3.1.85, 2.3.1.86
   CO(2) + 3-Oxooctanoyl-[acp] + holo-[acyl-carrier protein] <-> carboxyacetyl-[acyl-carrier protein] + Hexanoyl-[acp]  (intracellular)
   Genes: HH0727

35. Hexanoyl-[acyl-carrier protein]:malonyl-CoA C-acyltransferase(decarboxylating, oxoacyl- and enoyl-reducing) (MNXR1845_i), EC 1.3.1.9, 2.3.1.86
   H(+) + NADH(2-) + trans-Hex-2-enoyl-[acp] <-> Hexanoyl-[acp] + NAD(+)  (intracellular)
   Genes: HH1313

36. Tetradecanoyl-[acyl-carrier protein]:malonyl-CoA C-acyltransferase(decarboxylating, oxoacyl- and enoyl-reducing) (MNXR1831_i), EC 1.3.1.9, 2.3.1.86
   H(+) + NADH(2-) + trans-Tetradec-2-enoyl-[acp] <-> myristoyl-[acyl-carrier protein] + NAD(+)  (intracellular)
   Genes: HH1313

37. Octanoyl-[acyl-carrier protein]:malonyl-CoA C-acyltransferase(decarboxylating, oxoacyl- and enoyl-reducing) (MNXR1847_i), EC 1.3.1.9, 2.3.1.86
   H(+) + NADH(2-) + trans-Oct-2-enoyl-[acp] <-> NAD(+) + octanoyl-[acyl-carrier protein]  (intracellular)
   Genes: HH1313

38. Butyryl-[acyl-carrier protein]:malonyl-CoA C-acyltransferase(decarboxylating, oxoacyl- and enoyl-reducing) (MNXR1843_i), EC 1.3.1.9, 2.3.1.86
   H(+) + NADH(2-) + But-2-enoyl-[acyl-carrier protein] <-> Butyryl-[acp] + NAD(+)  (intracellular)
   Genes: HH1313

39. butyryl-[acyl-carrier protein]:malonyl-[acyl-carrier-protein] C-acyltransferase (decarboxylating) (MNXR36125_i), EC 2.3.1.179, 2.3.1.180, 2.3.1.41, 2.3.1.85, 2.3.1.86
   CO(2) + 3-Oxohexanoyl-[acp] + holo-[acyl-carrier protein] <-> carboxyacetyl-[acyl-carrier protein] + Butyryl-[acp]  (intracellular)
   Genes: HH0727

40. Butyryl-[acyl-carrier protein]:malonyl-CoA C-acyltransferase(decarboxylating, oxoacyl- and enoyl-reducing and thioester-hydrolysing) (MNXR1844_i), EC 1.3.1.10
   H(+) + But-2-enoyl-[acyl-carrier protein] + NADPH <-> Butyryl-[acp] + NADP(+)  (intracellular)
   Genes: HH1313

41. Octanoyl-[acyl-carrier protein]:malonyl-[acyl-carrier-protein] C-acyltransferase (decarboxylating) (MNXR36127_i), EC 2.3.1.179, 2.3.1.180, 2.3.1.41, 2.3.1.85, 2.3.1.86
   CO(2) + 3-Oxodecanoyl-[acp] + holo-[acyl-carrier protein] <-> carboxyacetyl-[acyl-carrier protein] + octanoyl-[acyl-carrier protein]  (intracellular)
   Genes: HH0727

42. Malonyl-CoA:[acyl-carrier-protein] S-malonyltransferase (MNXR35619_i), EC 2.3.1.0, 2.3.1.39, 2.3.1.85, 2.3.1.86
   CoA + carboxyacetyl-[acyl-carrier protein] <-> malonyl-CoA(5-) + holo-[acyl-carrier protein]  (intracellular)
   Genes: HH1282

43. Acetyl-CoA:carbon-dioxide ligase (ADP-forming) (MNXR358_i), EC 6.4.1.2
   H(+) + malonyl-CoA(5-) + ADP + phosphate <-> acetyl-CoA(4-) + ATP + bicarbonate  (intracellular)
   Genes: HH0194 or HH0195 or HH0726 or HH1238